# Fatty acid biosynthesis - Variovorax sp. PAMC 28711
KEGG pathway vaa00061
Organism: Variovorax sp. PAMC 28711 (Prokaryotes > Bacteria > Betaproteobacteria > Variovorax)
The steps and any description are KEGG's general ones. This genome's genes are matched to them by orthology.
Class: Metabolism > Lipid metabolism

[Fatty acid biosynthesis, elongation (module M00083, complete in this genome)]
1) Acetyl-[acyl-carrier protein] + Malonyl-[acyl-carrier protein] => Acetoacetyl-[acp]. Acetyl-[acyl-carrier protein] + Malonyl-[acyl-carrier protein] <=> Acetoacetyl-[acp] + CO2 + Acyl-carrier protein (R04355, EC 2.3.1.179, 2.3.1.41). Catalysed by 3-oxoacyl-[acyl-carrier-protein] synthase I: AX767_09355; 3-oxoacyl-[acyl-carrier-protein] synthase II: AX767_10330, AX767_15085, AX767_19245.
2) Acetoacetyl-[acp] <=> (3R)-3-Hydroxybutanoyl-[acyl-carrier protein]. (3R)-3-Hydroxybutanoyl-[acyl-carrier protein] + NADP+ <=> Acetoacetyl-[acp] + NADPH + H+ (R04533, EC 1.1.1.100). Catalysed by 3-oxoacyl-[acyl-carrier protein] reductase: AX767_09240, AX767_10300, AX767_14510, fabG (AX767_15075), fabG (AX767_19240), fabG (AX767_20795).
3) (3R)-3-Hydroxybutanoyl-[acyl-carrier protein] <=> But-2-enoyl-[acyl-carrier protein]. (3R)-3-Hydroxybutanoyl-[acyl-carrier protein] <=> But-2-enoyl-[acyl-carrier protein] + H2O (R04428, EC 4.2.1.59). Catalysed by 3-hydroxyacyl-[acyl-carrier-protein] dehydratase: AX767_18870.
4) But-2-enoyl-[acyl-carrier protein] <=> Butyryl-[acp]. Butyryl-[acp] + NAD+ <=> But-2-enoyl-[acyl-carrier protein] + NADH + H+ (R04429, EC 1.3.1.9). Catalysed by enoyl-[acyl-carrier protein] reductase I: AX767_19480. Alternatively: Butyryl-[acp] + NADP+ <=> But-2-enoyl-[acyl-carrier protein] + NADPH + H+ (R04430, EC 1.3.1.10). Catalysed by enoyl-[acyl-carrier protein] reductase I: AX767_19480.
5) Butyryl-[acp] + Malonyl-[acyl-carrier protein] => 3-Oxohexanoyl-[acp]. Butyryl-[acp] + Malonyl-[acyl-carrier protein] <=> 3-Oxohexanoyl-[acp] + CO2 + Acyl-carrier protein (R04952, EC 2.3.1.179, 2.3.1.41). Catalysed by 3-oxoacyl-[acyl-carrier-protein] synthase I: AX767_09355; 3-oxoacyl-[acyl-carrier-protein] synthase II: AX767_10330, AX767_15085, AX767_19245.
6) 3-Oxohexanoyl-[acp] <=> (3R)-3-Hydroxyhexanoyl-[acyl-carrier protein]. (3R)-3-Hydroxyhexanoyl-[acyl-carrier protein] + NADP+ <=> 3-Oxohexanoyl-[acp] + NADPH + H+ (R04953, EC 1.1.1.100). Catalysed by 3-oxoacyl-[acyl-carrier protein] reductase: AX767_09240, AX767_10300, AX767_14510, fabG.
7) (3R)-3-Hydroxyhexanoyl-[acyl-carrier protein] <=> trans-Hex-2-enoyl-[acp]. (3R)-3-Hydroxyhexanoyl-[acyl-carrier protein] <=> trans-Hex-2-enoyl-[acp] + H2O (R04954, EC 4.2.1.59). Catalysed by 3-hydroxyacyl-[acyl-carrier-protein] dehydratase: AX767_18870.
8) trans-Hex-2-enoyl-[acp] <=> Hexanoyl-[acp]. Hexanoyl-[acp] + NAD+ <=> trans-Hex-2-enoyl-[acp] + NADH + H+ (R04955, EC 1.3.1.9). Catalysed by enoyl-[acyl-carrier protein] reductase I: AX767_19480. Alternatively: Hexanoyl-[acp] + NADP+ <=> trans-Hex-2-enoyl-[acp] + NADPH + H+ (R04956, EC 1.3.1.10). Catalysed by enoyl-[acyl-carrier protein] reductase I: AX767_19480.
9) Hexanoyl-[acp] + Malonyl-[acyl-carrier protein] => 3-Oxooctanoyl-[acp]. Hexanoyl-[acp] + Malonyl-[acyl-carrier protein] <=> 3-Oxooctanoyl-[acp] + CO2 + Acyl-carrier protein (R04957, EC 2.3.1.179, 2.3.1.41). Catalysed by 3-oxoacyl-[acyl-carrier-protein] synthase I: AX767_09355; 3-oxoacyl-[acyl-carrier-protein] synthase II: AX767_10330, AX767_15085, AX767_19245.
10) 3-Oxooctanoyl-[acp] <=> (3R)-3-Hydroxyoctanoyl-[acyl-carrier protein]. (3R)-3-Hydroxyoctanoyl-[acyl-carrier protein] + NADP+ <=> 3-Oxooctanoyl-[acp] + NADPH + H+ (R04536, EC 1.1.1.100). Catalysed by 3-oxoacyl-[acyl-carrier protein] reductase: AX767_09240, AX767_10300, AX767_14510, fabG.
11) (3R)-3-Hydroxyoctanoyl-[acyl-carrier protein] <=> trans-Oct-2-enoyl-[acp]. (3R)-3-Hydroxyoctanoyl-[acyl-carrier protein] <=> trans-Oct-2-enoyl-[acp] + H2O (R04537, EC 4.2.1.59). Catalysed by 3-hydroxyacyl-[acyl-carrier-protein] dehydratase: AX767_18870.
12) trans-Oct-2-enoyl-[acp] <=> Octanoyl-[acp]. Octanoyl-[acp] + NAD+ <=> trans-Oct-2-enoyl-[acp] + NADH + H+ (R04958, EC 1.3.1.9). Catalysed by enoyl-[acyl-carrier protein] reductase I: AX767_19480. Alternatively: Octanoyl-[acp] + NADP+ <=> trans-Oct-2-enoyl-[acp] + NADPH + H+ (R04959, EC 1.3.1.10). Catalysed by enoyl-[acyl-carrier protein] reductase I: AX767_19480.
13) Octanoyl-[acp] + Malonyl-[acyl-carrier protein] => 3-Oxodecanoyl-[acp]. Octanoyl-[acp] + Malonyl-[acyl-carrier protein] <=> 3-Oxodecanoyl-[acp] + CO2 + Acyl-carrier protein (R04960, EC 2.3.1.179, 2.3.1.41). Catalysed by 3-oxoacyl-[acyl-carrier-protein] synthase I: AX767_09355; 3-oxoacyl-[acyl-carrier-protein] synthase II: AX767_10330, AX767_15085, AX767_19245.
14) 3-Oxodecanoyl-[acp] <=> (3R)-3-Hydroxydecanoyl-[acyl-carrier protein]. (3R)-3-Hydroxydecanoyl-[acyl-carrier protein] + NADP+ <=> 3-Oxodecanoyl-[acp] + NADPH (R04534, EC 1.1.1.100). Catalysed by 3-oxoacyl-[acyl-carrier protein] reductase: AX767_09240, AX767_10300, AX767_14510, fabG.
15) (3R)-3-Hydroxydecanoyl-[acyl-carrier protein] <=> trans-Dec-2-enoyl-[acp]. (3R)-3-Hydroxydecanoyl-[acyl-carrier protein] <=> trans-Dec-2-enoyl-[acp] + H2O (R04535, EC 4.2.1.59). Catalysed by 3-hydroxyacyl-[acyl-carrier-protein] dehydratase: AX767_18870.
16) trans-Dec-2-enoyl-[acp] <=> Decanoyl-[acp]. Decanoyl-[acp] + NAD+ <=> trans-Dec-2-enoyl-[acp] + NADH + H+ (R04961, EC 1.3.1.9). Catalysed by enoyl-[acyl-carrier protein] reductase I: AX767_19480. Alternatively: Decanoyl-[acp] + NADP+ <=> trans-Dec-2-enoyl-[acp] + NADPH + H+ (R04962, EC 1.3.1.10). Catalysed by enoyl-[acyl-carrier protein] reductase I: AX767_19480.
17) Decanoyl-[acp] + Malonyl-[acyl-carrier protein] => 3-Oxododecanoyl-[acp]. Decanoyl-[acp] + Malonyl-[acyl-carrier protein] <=> 3-Oxododecanoyl-[acp] + CO2 + Acyl-carrier protein (R04963, EC 2.3.1.179, 2.3.1.41). Catalysed by 3-oxoacyl-[acyl-carrier-protein] synthase I: AX767_09355; 3-oxoacyl-[acyl-carrier-protein] synthase II: AX767_10330, AX767_15085, AX767_19245.
18) 3-Oxododecanoyl-[acp] <=> (3R)-3-Hydroxydodecanoyl-[acyl-carrier protein]. (3R)-3-Hydroxydodecanoyl-[acyl-carrier protein] + NADP+ <=> 3-Oxododecanoyl-[acp] + NADPH + H+ (R04964, EC 1.1.1.100). Catalysed by 3-oxoacyl-[acyl-carrier protein] reductase: AX767_09240, AX767_10300, AX767_14510, fabG.
19) (3R)-3-Hydroxydodecanoyl-[acyl-carrier protein] <=> trans-Dodec-2-enoyl-[acp]. (3R)-3-Hydroxydodecanoyl-[acyl-carrier protein] <=> trans-Dodec-2-enoyl-[acp] + H2O (R04965, EC 4.2.1.59). Catalysed by 3-hydroxyacyl-[acyl-carrier-protein] dehydratase: AX767_18870.
20) trans-Dodec-2-enoyl-[acp] <=> Dodecanoyl-[acyl-carrier protein]. Dodecanoyl-[acyl-carrier protein] + NAD+ <=> trans-Dodec-2-enoyl-[acp] + NADH + H+ (R04724, EC 1.3.1.9). Catalysed by enoyl-[acyl-carrier protein] reductase I: AX767_19480. Alternatively: Dodecanoyl-[acyl-carrier protein] + NADP+ <=> trans-Dodec-2-enoyl-[acp] + NADPH + H+ (R04725, EC 1.3.1.10). Catalysed by enoyl-[acyl-carrier protein] reductase I: AX767_19480.
21) Dodecanoyl-[acyl-carrier protein] + Malonyl-[acyl-carrier protein] => 3-Oxotetradecanoyl-[acp]. Dodecanoyl-[acyl-carrier protein] + Malonyl-[acyl-carrier protein] <=> 3-Oxotetradecanoyl-[acp] + CO2 + Acyl-carrier protein (R04726, EC 2.3.1.179, 2.3.1.41). Catalysed by 3-oxoacyl-[acyl-carrier-protein] synthase I: AX767_09355; 3-oxoacyl-[acyl-carrier-protein] synthase II: AX767_10330, AX767_15085, AX767_19245.
22) 3-Oxotetradecanoyl-[acp] <=> (3R)-3-Hydroxytetradecanoyl-[acyl-carrier protein]. (3R)-3-Hydroxytetradecanoyl-[acyl-carrier protein] + NADP+ <=> 3-Oxotetradecanoyl-[acp] + NADPH + H+ (R04566, EC 1.1.1.100). Catalysed by 3-oxoacyl-[acyl-carrier protein] reductase: AX767_09240, AX767_10300, AX767_14510, fabG.
23) (3R)-3-Hydroxytetradecanoyl-[acyl-carrier protein] <=> trans-Tetradec-2-enoyl-[acp]. (3R)-3-Hydroxytetradecanoyl-[acyl-carrier protein] <=> trans-Tetradec-2-enoyl-[acp] + H2O (R04568, EC 4.2.1.59). Catalysed by 3-hydroxyacyl-[acyl-carrier-protein] dehydratase: AX767_18870.
24) trans-Tetradec-2-enoyl-[acp] <=> Tetradecanoyl-[acp]. Tetradecanoyl-[acp] + NAD+ <=> trans-Tetradec-2-enoyl-[acp] + NADH + H+ (R04966, EC 1.3.1.9). Catalysed by enoyl-[acyl-carrier protein] reductase I: AX767_19480. Alternatively: Tetradecanoyl-[acp] + NADP+ <=> trans-Tetradec-2-enoyl-[acp] + NADPH + H+ (R04967, EC 1.3.1.10). Catalysed by enoyl-[acyl-carrier protein] reductase I: AX767_19480.
25) Tetradecanoyl-[acp] + Malonyl-[acyl-carrier protein] => 3-Oxohexadecanoyl-[acp]. Tetradecanoyl-[acp] + Malonyl-[acyl-carrier protein] <=> 3-Oxohexadecanoyl-[acp] + CO2 + Acyl-carrier protein (R04968, EC 2.3.1.179, 2.3.1.41). Catalysed by 3-oxoacyl-[acyl-carrier-protein] synthase I: AX767_09355; 3-oxoacyl-[acyl-carrier-protein] synthase II: AX767_10330, AX767_15085, AX767_19245.
26) 3-Oxohexadecanoyl-[acp] <=> (3R)-3-Hydroxypalmitoyl-[acyl-carrier protein]. (3R)-3-Hydroxypalmitoyl-[acyl-carrier protein] + NADP+ <=> 3-Oxohexadecanoyl-[acp] + NADPH + H+ (R04543, EC 1.1.1.100). Catalysed by 3-oxoacyl-[acyl-carrier protein] reductase: AX767_09240, AX767_10300, AX767_14510, fabG.
27) (3R)-3-Hydroxypalmitoyl-[acyl-carrier protein] <=> trans-Hexadec-2-enoyl-[acp]. (3R)-3-Hydroxypalmitoyl-[acyl-carrier protein] <=> trans-Hexadec-2-enoyl-[acp] + H2O (R04544, EC 4.2.1.59). Catalysed by 3-hydroxyacyl-[acyl-carrier-protein] dehydratase: AX767_18870.
28) trans-Hexadec-2-enoyl-[acp] <=> Hexadecanoyl-[acp]. Hexadecanoyl-[acp] + NAD+ <=> trans-Hexadec-2-enoyl-[acp] + NADH + H+ (R04969, EC 1.3.1.9). Catalysed by enoyl-[acyl-carrier protein] reductase I: AX767_19480. Alternatively: Hexadecanoyl-[acp] + NADP+ <=> trans-Hexadec-2-enoyl-[acp] + NADPH + H+ (R04970, EC 1.3.1.10). Catalysed by enoyl-[acyl-carrier protein] reductase I: AX767_19480.

[Fatty acid biosynthesis, initiation (module M00082, partly present)]
1) Acetyl-CoA <=> Malonyl-CoA. ATP + Acetyl-CoA + HCO3- <=> ADP + Orthophosphate + Malonyl-CoA (R00742, EC 6.4.1.2). Catalysed by acetyl-CoA carboxylase, biotin carboxylase subunit: AX767_06780; acetyl-CoA carboxylase carboxyl transferase subunit alpha: AX767_18140; acetyl-CoA carboxylase biotin carboxyl carrier protein: AX767_06785, AX767_07105.
2) Malonyl-CoA => Malonyl-[acyl-carrier protein]. Malonyl-CoA + Acyl-carrier protein <=> CoA + Malonyl-[acyl-carrier protein] (R01626, EC 2.3.1.39). Catalysed by [acyl-carrier-protein] S-malonyltransferase: AX767_15070.
3) From the substrate of step 1: Acetyl-CoA => Acetyl-[acyl-carrier protein]. Reaction R01624. No gene is listed for this step.
4) Acetyl-[acyl-carrier protein] + Malonyl-[acyl-carrier protein] => Acetoacetyl-[acp]. Reaction R04355 (AX767_09355, AX767_10330, AX767_15085, AX767_19245), as in step 1 of module M00083.
* Alternative to steps 3-4: Acetyl-CoA + Malonyl-[acyl-carrier protein] => Acetoacetyl-[acp]. Acetyl-CoA + Malonyl-[acyl-carrier protein] <=> Acetoacetyl-[acp] + CoA + CO2 (R10707, EC 2.3.1.180). Catalysed by 3-oxoacyl-[acyl-carrier-protein] synthase III: AX767_15065, AX767_20765.

[Further reactions]
* Hexadecanoic acid => Palmitoyl-CoA. ATP + Hexadecanoic acid + CoA <=> AMP + Palmitoyl-CoA + Diphosphate (R01280, EC 6.2.1.3). Catalysed by long-chain-fatty-acid---CoA ligase: AX767_04920, AX767_07095, AX767_07945, AX767_08370, AX767_11705, AX767_11750, AX767_13140, AX767_16555, AX767_17410, AX767_17515, AX767_19120, AX767_20040.
* Acyl-[acyl-carrier protein] + Malonyl-[acyl-carrier protein] => 3-Oxoacyl-[acyl-carrier protein]. Acyl-[acyl-carrier protein] + Malonyl-[acyl-carrier protein] <=> 3-Oxoacyl-[acyl-carrier protein] + CO2 + Acyl-carrier protein (R02768, EC 2.3.1.179, 2.3.1.41). Catalysed by 3-oxoacyl-[acyl-carrier-protein] synthase I: AX767_09355; 3-oxoacyl-[acyl-carrier-protein] synthase II: AX767_10330, AX767_15085, AX767_19245.
* 3-Oxoacyl-[acyl-carrier protein] <=> (3R)-3-Hydroxyacyl-[acyl-carrier protein]. (3R)-3-Hydroxyacyl-[acyl-carrier protein] + NADP+ <=> 3-Oxoacyl-[acyl-carrier protein] + NADPH + H+ (R02767, EC 1.1.1.100). Catalysed by 3-oxoacyl-[acyl-carrier protein] reductase: AX767_09240, AX767_10300, AX767_14510, fabG.
* (3R)-3-Hydroxyacyl-[acyl-carrier protein] <=> trans-2,3-Dehydroacyl-[acyl-carrier protein]. (3R)-3-Hydroxyacyl-[acyl-carrier protein] <=> trans-2,3-Dehydroacyl-[acyl-carrier protein] + H2O (R10208, EC 4.2.1.59). Catalysed by 3-hydroxyacyl-[acyl-carrier-protein] dehydratase: AX767_18870.
* trans-2,3-Dehydroacyl-[acyl-carrier protein] <=> Acyl-[acyl-carrier protein]. Acyl-[acyl-carrier protein] + NAD+ <=> trans-2,3-Dehydroacyl-[acyl-carrier protein] + NADH + H+ (R01403, EC 1.3.1.9). Catalysed by enoyl-[acyl-carrier protein] reductase I: AX767_19480.
* trans-2,3-Dehydroacyl-[acyl-carrier protein] <=> Acyl-[acyl-carrier protein]. Acyl-[acyl-carrier protein] + NADP+ <=> trans-2,3-Dehydroacyl-[acyl-carrier protein] + NADPH + H+ (R01404, EC 1.3.1.10). Catalysed by enoyl-[acyl-carrier protein] reductase I: AX767_19480.
* Hexadecanoyl-[acp] + Malonyl-[acyl-carrier protein] => 3-Oxostearoyl-[acp]. Hexadecanoyl-[acp] + Malonyl-[acyl-carrier protein] <=> 3-Oxostearoyl-[acp] + Acyl-carrier protein + CO2 (R07762, EC 2.3.1.179, 2.3.1.41). Catalysed by 3-oxoacyl-[acyl-carrier-protein] synthase I: AX767_09355; 3-oxoacyl-[acyl-carrier-protein] synthase II: AX767_10330, AX767_15085, AX767_19245.
* 3-Oxostearoyl-[acp] <=> (3R)-3-Hydroxyoctadecanoyl-[acyl-carrier protein]. 3-Oxostearoyl-[acp] + NADPH + H+ <=> (3R)-3-Hydroxyoctadecanoyl-[acyl-carrier protein] + NADP+ (R07763, EC 1.1.1.100). Catalysed by 3-oxoacyl-[acyl-carrier protein] reductase: AX767_09240, AX767_10300, AX767_14510, fabG.
* (3R)-3-Hydroxyoctadecanoyl-[acyl-carrier protein] <=> (2E)-Octadecenoyl-[acp]. (3R)-3-Hydroxyoctadecanoyl-[acyl-carrier protein] <=> (2E)-Octadecenoyl-[acp] + H2O (R07764, EC 2.3.1.-, 4.2.1.-). Catalysed by 3-hydroxyacyl-[acyl-carrier-protein] dehydratase: AX767_18870.
* (2E)-Octadecenoyl-[acp] <=> Octadecanoyl-[acyl-carrier protein]. (2E)-Octadecenoyl-[acp] + NADH + H+ <=> Octadecanoyl-[acyl-carrier protein] + NAD+ (R07765, EC 1.3.1.9). Catalysed by enoyl-[acyl-carrier protein] reductase I: AX767_19480.
* Long-chain fatty acid => Long-chain acyl-CoA. ATP + Long-chain fatty acid + CoA <=> AMP + Diphosphate + Long-chain acyl-CoA (R00390, EC 6.2.1.3). Catalysed by long-chain-fatty-acid---CoA ligase: AX767_04920, AX767_07095, AX767_07945, AX767_08370, AX767_11705, AX767_11750, AX767_13140, AX767_16555, AX767_17410, AX767_17515, AX767_19120, AX767_20040.

[Other genes on the map]
* AX767_10325: phosphopantetheine-binding protein [K02078]
* AX767_15080: acyl carrier protein [K02078]
* AX767_19195: acyl carrier protein [K02078]
* AX767_19250: phosphopantetheine-binding protein [K02078]

[Compounds on the reference map, across all species]
Acetyl-CoA; Malonyl-CoA; Palmitoyl-CoA; Acyl-[acyl-carrier protein]; Acyl-carrier protein; Hexadecanoic acid; Malonate; Long-chain fatty acid; 3-Oxoacyl-[acyl-carrier protein]; trans-2,3-Dehydroacyl-[acyl-carrier protein]; (9Z)-Octadecenoic acid; Oleoyl-[acyl-carrier protein]; Malonyl-[acyl-carrier protein]; (3R)-3-Hydroxyacyl-[acyl-carrier protein]; Octadecanoic acid; Decanoic acid; Dodecanoic acid; Long-chain acyl-CoA; Acetyl-[acyl-carrier protein]; Octadecanoyl-[acyl-carrier protein]; cis-Dec-3-enoyl-[acp]; But-2-enoyl-[acyl-carrier protein]; (3R)-3-Hydroxybutanoyl-[acyl-carrier protein]; (3R)-3-Hydroxydecanoyl-[acyl-carrier protein]; (3R)-3-Hydroxyoctanoyl-[acyl-carrier protein]; (3R)-3-Hydroxypalmitoyl-[acyl-carrier protein]; (3R)-3-Hydroxytetradecanoyl-[acyl-carrier protein]; Dodecanoyl-[acyl-carrier protein]; Acetoacetyl-[acp]; Butyryl-[acp]; 3-Oxohexanoyl-[acp]; (3R)-3-Hydroxyhexanoyl-[acyl-carrier protein]; trans-Hex-2-enoyl-[acp]; Hexanoyl-[acp]; 3-Oxooctanoyl-[acp]; trans-Oct-2-enoyl-[acp]; Octanoyl-[acp]; 3-Oxodecanoyl-[acp]; trans-Dec-2-enoyl-[acp]; Decanoyl-[acp]; 3-Oxododecanoyl-[acp]; (3R)-3-Hydroxydodecanoyl-[acyl-carrier protein]; trans-Dodec-2-enoyl-[acp]; 3-Oxotetradecanoyl-[acp]; trans-Tetradec-2-enoyl-[acp]; Tetradecanoyl-[acp]; 3-Oxohexadecanoyl-[acp]; trans-Hexadec-2-enoyl-[acp]; Hexadecanoyl-[acp]; Octanoic acid; Tetradecanoic acid; (9Z)-Hexadecenoic acid; 3-Oxostearoyl-[acp]; (3R)-3-Hydroxyoctadecanoyl-[acyl-carrier protein]; (2E)-Octadecenoyl-[acp]; Hexadecenoyl-[acyl-carrier protein]; Long-chain acyl-[acyl-carrier protein]; n-7 Unsaturated acyl-[acyl-carrier protein]

[Modules complete in this genome]
* beta-Oxidation, acyl-CoA synthesis (M00086)
* Fatty acid biosynthesis, elongation (M00083)

[Related pathways]
* Citrate cycle (TCA cycle); Fatty acid degradation; Mycolic acid biosynthesis; beta-Alanine metabolism; Glycerolipid metabolism; Glycerophospholipid metabolism; Pyruvate metabolism; Lipoic acid metabolism
